Xenobiotics metabolism in Vibrio mimicus VM223
Subsystem of AGORA2 Vibrio mimicus VM223, a genome-scale metabolic model of Vibrio mimicus VM223, version 2.01. It holds 38 reactions and 37 genes.

reaction | equation | compartment | EC | gene rule | PMID
alcophosphamide:NAD+ oxidoreductase | Aldophosphamide + proton + Nicotinamide adenine dinucleotide - reduced ⇌ Alcophosphamide + Nicotinamide adenine dinucleotide | cytosol | - | VMA_RS16485 or WP_000383610.1 or VMA_RS04380 or WP_000199487.1 or WP_000486149.1 | -
2-carboxybenzaldehyde dehydrogenase | Water + Nicotinamide adenine dinucleotide + o-Formylbenzoic acid ⇌ 2 proton + Nicotinamide adenine dinucleotide - reduced + Phthalate | cytosol | - | DYA86_RS06820 [WP_000082622.1] or VMA_RS16500 or VMA_RS16960 or asd [WP_001263696.1] | -
2-chloro-2,5-dihydro-5-oxofuran-2-acetate lyase | proton + 2,3,5-Trichloro-cis,cis-muconate ⇌ Hydrochloric Acid + 2,5-Dichloro-carboxymethylenebut-2-en-4-olide | cytosol | - | DYA86_RS13295 [WP_000095516.1] | -
3-Chloro-cis,cis-muconate cycloisomerisation | 3-Chloro-cis,cis-muconate + proton ⇌ Hydrochloric Acid + 4-Carboxymethylenebut-2-en-4-olide | cytosol | - | DYA86_RS13295 [WP_000095516.1] | -
2,5-Dichloro-cis,cis-muconate synthase | Hydrochloric Acid + trans-2-Chlorodienelactone ⇌ 2,5-Dichloro-cis,cis-muconate + proton | cytosol | - | DYA86_RS13295 [WP_000095516.1] | -
Dichloromethane chloride-lyase (chloride-hydrolysing) | Dichloromethane + Water ⇌ 2 Hydrochloric Acid + formaldehyde | cytosol | - | VMA_RS01085 or DYA86_RS13655 [WP_001149674.1] or VMA_RS18555 | -
formaldehyde:NAD+ oxidoreductase (mycothiol-formylating) | formaldehyde + Mycothiol + Nicotinamide adenine dinucleotide ⇌ proton + Nicotinamide adenine dinucleotide - reduced + S-Formylmycothiol | cytosol | - | VMA_RS16960 or asd [WP_001263696.1] or VMA_RS16500 or DYA86_RS06820 [WP_000082622.1] | -
Cyclohexylamine:oxygen oxidoreductase (deaminating) | Cyclohexylamine + Water + O2 → Cyclohexanone + Hydrogen peroxide + Ammonium | cytosol | - | VMA_RS18715 or WP_000990653.1 | -
cyclohexane-1,2-dione acylhydrolase (decyclizing) | 6-Oxohexanoate + proton ⇌ Cyclohexan-1,2-dione + Water | cytosol | - | VMA_RS13215 | -
cis-2-Chloro-4-carboxymethylenebut-2-en-1,4-olide cis-trans-isomerase | cis-2-Chlorodienelactone ⇌ trans-2-Chlorodienelactone | cytosol | - | WP_000052750.1 or VMA_RS13220 | -
cis-3-Chloro-2-propene-1-ol:NAD+ oxidoreductase | cis-3-Chloro-2-propene-1-ol + Nicotinamide adenine dinucleotide ⇌ cis-3-Chloroallyl aldehyde + proton + Nicotinamide adenine dinucleotide - reduced | cytosol | - | VMA_RS16485 or VMA_RS04380 or WP_000383610.1 or WP_000486149.1 or WP_000199487.1 | -
Cyromazine hydrolase | Cyclopropylmelamine + Water + proton ⇌ N-Cyclopropylammeline + Ammonium | cytosol | - | VMA_RS06125 | -
N-Cyclopropylammeline Hydrolase | N-Cyclopropylammeline + Water + proton ⇌ N-Cyclopropylammelide + Ammonium | cytosol | - | VMA_RS06125 | -
N-Cyclopropylammelide Hydrolase | N-Cyclopropylammelide + Water + proton ⇌ Cyanuric acid + Cyclopropylamine | cytosol | - | VMA_RS06125 | -
5-deoxy-5-fluorocytidine aminohydrolase | 5-Deoxy-5-fluorocytidine + Water + proton ⇌ 5-Deoxy-5-fluorouridine + Ammonium | cytosol | - | VMA_RS16080 | -
9,10-Epoxyoctadecatrienoate hydrolase | (10E,12Z,15Z)-(9S)-9-Hydroperoxyoctadeca-10,12,15-trienoic acid ⇌ 9,10-Epoxyoctadecatrienoic acid + Water | cytosol | - | WP_000883437.1 | -
ATP:5-fluorodeoxyuridine 5-phosphotransferase | 5-Fluorodeoxyuridine + ATP ⇌ 5-Fluorodeoxyuridine monophosphate + ADP | cytosol | - | WP_000247101.1 or WP_042991568.1 | -
fluoroacetaldehyde:L-threonine aldehydetransferase | Fluoroacetaldehyde + L-threonine ⇌ 4-Fluoro-L-threonine + Acetaldehyde | cytosol | - | WP_000702676.1 | -
5-fluoromuconolactone lyase (decyclizing) | 2-Fluoro-cis,cis-muconate + proton ⇌ 5-Fluoromuconolactone | cytosol | - | DYA86_RS13295 [WP_000095516.1] | -
5-fluorouridine monophosphate:diphosphate phospho-alpha-D-ribosyl-transferase | 5-Fluorouracil + proton + 5-Phospho-alpha-D-ribose 1-diphosphate ⇌ 5-Fluorouridine monophosphate + Diphosphate | cytosol | - | VMA_RS11160 or purF [WP_000334236.1] | -
ATP:guanidinoethyyl-methyl-phosphate phosphotransferase | ATP + Guanidinoethyl methyl phosphate ⇌ ADP + proton + N-Phosphoguanidinoethyl methyl phosphate | cytosol | - | VMA_RS09985 or ppk2 [WP_000163576.1] | -
3-hydroxybenzaldehyde:NADP+ oxidoreductase | 3-Hydroxybenzaldehyde + Water + Nicotinamide adenine dinucleotide phosphate ⇌ 3-Hydroxybenzoate + 2 proton + Nicotinamide adenine dinucleotide phosphate - reduced | cytosol | - | WP_000946636.1 | -
Trichloroethanol:NAD+ Oxidoreductase | Chloral Hydrate + proton + Nicotinamide adenine dinucleotide - reduced → Trichloroethanol + Water + Nicotinamide adenine dinucleotide | cytosol | 1.1.1.1 | VMA_RS16485 or WP_000383610.1 or VMA_RS04380 or WP_000199487.1 or WP_000486149.1 | -
4-Hydroxymethylsalicylaldehyde: NAD+ Oxidoreductase | 2-Hydroxy-4-hydroxymethyl-benzaldehyde + Water + Nicotinamide adenine dinucleotide ⇌ 4-Hydroxymethylsalicylate + 2 proton + Nicotinamide adenine dinucleotide - reduced | cytosol | - | VMA_RS16500 or asd [WP_001263696.1] or VMA_RS16960 or DYA86_RS06820 [WP_000082622.1] | -
1-Hydroxy-2-naphthaldehyde: NAD+ Oxidoreductase | 1-Hydroxy-2-naphthaldehyde + Water + Nicotinamide adenine dinucleotide ⇌ 1-Hydroxy-2-naphthoate + 2 proton + Nicotinamide adenine dinucleotide - reduced | cytosol | - | DYA86_RS06820 [WP_000082622.1] or VMA_RS16500 or asd [WP_001263696.1] or VMA_RS16960 | -
4-hydroxy-5-phenyltetrahydro-1,3-oxazin-2-one:NAD+ oxidoreductase | 4-Hydroxy-5-phenyltetrahydro-1,3-oxazin-2-one + Nicotinamide adenine dinucleotide ⇌ 5-Phenyl-1,3-oxazinane-2,4-dione + proton + Nicotinamide adenine dinucleotide - reduced | cytosol | - | WP_000199487.1 or WP_000486149.1 or VMA_RS16485 or WP_000383610.1 or VMA_RS04380 | -
p-Methylbenzaldehyde:NADP+ oxidoreductase | Water + Nicotinamide adenine dinucleotide phosphate + p-Formyltoluene ⇌ 2 proton + Nicotinamide adenine dinucleotide phosphate - reduced + Toluate | cytosol | - | WP_000946636.1 | -
ATP:5-methyldeoxycytidine-5-phosphate phosphotransferase | ATP + Deoxy-5-methylcytidylate ⇌ 5-Methyldeoxycytidine diphosphate + ADP | cytosol | - | pyrH [WP_000210550.1] | -
3-Methylsalicylaldehyde: NAD+ Oxidoreductase | Water + 2-Hydroxy-3-methylbenzaldehyde + Nicotinamide adenine dinucleotide ⇌ 3-Methylsalicylate + 2 proton + Nicotinamide adenine dinucleotide - reduced | cytosol | - | asd [WP_001263696.1] or VMA_RS16960 or VMA_RS16500 or DYA86_RS06820 [WP_000082622.1] | -
1-Naphthaldehyde: NAD+ Oxidoreductase | 1-Naphthaldehyde + Water + Nicotinamide adenine dinucleotide ⇌ alpha-Naphthoic acid + 2 proton + Nicotinamide adenine dinucleotide - reduced | cytosol | - | VMA_RS16500 or asd [WP_001263696.1] or VMA_RS16960 or DYA86_RS06820 [WP_000082622.1] | -
2-Naphthaldehyde: NAD+ Oxidoreductase | 2-Naphthaldehyde + Water + Nicotinamide adenine dinucleotide ⇌ beta-Naphthoic acid + 2 proton + Nicotinamide adenine dinucleotide - reduced | cytosol | - | asd [WP_001263696.1] or VMA_RS16960 or VMA_RS16500 or DYA86_RS06820 [WP_000082622.1] | -
Pentanamide amidohydrolase | Water + Pentanamide ⇌ Valeric Acid + Ammonium | cytosol | - | WP_001161816.1 or WP_000026752.1 | -
Paraoxon Hydrolase | Water + Paraoxon ⇌ 4-nitrophenolate + Diethylphosphoric acid + proton | cytosol | - | WP_042991047.1 or VMA_RS04350 | -
Parathion Hydrolase | Water + Parathion ⇌ 4-nitrophenolate + Diethylthiophosphoric acid + proton | cytosol | - | VMA_RS04350 or WP_042991047.1 | -
2-phenyl-1,3-propanediol monocarbamate:NAD+ oxidoreductase | 2-Phenyl-1,3-propanediol monocarbamate + Nicotinamide adenine dinucleotide ⇌ 3-Carbamoyl-2-phenylpropionaldehyde + proton + Nicotinamide adenine dinucleotide - reduced | cytosol | - | WP_000486149.1 or WP_000199487.1 or VMA_RS04380 or WP_000383610.1 or VMA_RS16485 | -
trans-3-Chloro-2-propene-1-ol:NAD+ oxidoreductase | Nicotinamide adenine dinucleotide + trans-3-Chloro-2-propene-1-ol ⇌ proton + Nicotinamide adenine dinucleotide - reduced + trans-3-Chloroallyl aldehyde | cytosol | - | WP_000486149.1 or WP_000199487.1 or VMA_RS04380 or WP_000383610.1 or VMA_RS16485 | -
6-thioinosine 5-monophosphate:NAD+ oxidoreductase | 6-Thioinosine 5-monophosphate + Water + Nicotinamide adenine dinucleotide ⇌ 6-Thioxanthine 5-monophosphate + proton + Nicotinamide adenine dinucleotide - reduced | cytosol | - | guaB [WP_000944167.1] | -
ATP:viomycin O-phosphotransferase | ATP + Viomycin ⇌ ADP + proton + O-Phosphoviomycin | cytosol | - | WP_000682924.1 or VMA_RS09235 | -

Genes: VMA_RS16485, WP_000383610.1, VMA_RS04380, WP_000199487.1, WP_000486149.1, DYA86_RS06820, VMA_RS16500, VMA_RS16960, asd, DYA86_RS13295, VMA_RS18715, WP_000990653.1, VMA_RS13215, WP_000052750.1, VMA_RS13220, VMA_RS06125, VMA_RS01085, DYA86_RS13655, VMA_RS18555, VMA_RS16080, WP_000883437.1, WP_000247101.1, WP_042991568.1, WP_000702676.1, VMA_RS11160, purF, VMA_RS09985, ppk2, WP_000946636.1, pyrH, WP_001161816.1, WP_000026752.1, WP_042991047.1, VMA_RS04350, guaB, WP_000682924.1, VMA_RS09235